Genome-scale model of Yarrowia lipolytica W29 (yhong075-sketch/iyali26_gem): Starch and sucrose metabolism
Organism: Yarrowia lipolytica
15 reactions and 25 genes.

1. 1,3-beta-glucan synthase (R4), EC 2.4.1.34
   UDP-D-glucose [cytoplasm] + 47 H2O [cytoplasm] → (1-3)-beta-D-glucan [endosome] + 92 H+_p+1 [cytoplasm] + UDP [cytoplasm]
   Genes: YALI1_C01944g [YALI1C01944g] or YALI1_E25018g [YALI1E25018g]

2. trehalose-phosphatase (R767), EC 3.1.3.12
   H2O + alpha,alpha-trehalose 6-phosphate + 2 H+_p+1 → phosphate + trehalose  (cytoplasm)
   Genes: YALI1_D17620g [YALI1D17620g]

3. alpha,alpha-trehalase (R142), EC 3.2.1.28
   H2O + trehalose → 2 D-glucose  (cytoplasm)
   Genes: YALI1_D19108g [YALI1D19108g]

4. glucose 1-dehydrogenase (R2059), EC 1.1.1.47
   D-glucose ⇌ D-Glucono-1,5-lactone  (cytoplasm)
   Genes: COBRAProtein997 [YALI1D16144g]

5. (1-6)-beta-glucan synthase (R5)
   UDP-D-glucose [cytoplasm] → H+_p+1 [cytoplasm] + UDP [cytoplasm] + (1-6)-beta-D-glucan [endosome]
   Genes: YALI1_C19943g [YALI1C19943g]

6. alpha,alpha-trehalose-phosphate synthase (UDP-forming) (R143), EC 2.4.1.15
   UDP-D-glucose + D-glucose 6-phosphate → UDP + alpha,alpha-trehalose 6-phosphate  (cytoplasm)
   Genes: YALI1_D17620g [YALI1D17620g] and COBRAProtein163 [YALI1E17616g] and YALI1_E36568g [YALI1E36568g]

7. exo-1,3-beta-glucan glucohydrase (R294), EC 3.2.1.58, 3.2.1.39
   (1-3)-beta-D-glucan + 94 H+_p+1 → 46 H2O + D-glucose  (extracellular)
   Genes: COBRAProtein302 [YALI1F08075g] or YALI1_B05024g [YALI1B05024g] or COBRAProtein297 [YALI1A06873g] or YALI1_C16932g [YALI1C16932g] or YALI1_B23300g [YALI1B23300g] or YALI1_E40502g [YALI1E40502g]

8. glycogen (starch) synthase (R366), EC 2.4.1.11
   UDP-D-glucose + H2O → H+_p+1 + UDP + glycogen  (cytoplasm)
   Genes: (YALI1_C29104g [YALI1C29104g] and YALI1_F24667g [YALI1F24667g]) or (YALI1_F12176g [YALI1F12176g] and YALI1_F24667g [YALI1F24667g])

9. glucan 1,4-alpha-glucosidase (R323), EC 3.2.1.3
   H2O + glycogen → D-glucose  (cytoplasm)
   Genes: YALI1_A20063g [YALI1A20063g]

10. glycogen phosphorylase (R367), EC 2.4.1.1
   phosphate + glycogen → D-glucose 1-phosphate  (cytoplasm)
   Genes: YALI1_F06351g [YALI1F06351g]

11. cellobiose glucohydrolase (R1930), EC 3.2.1.21
   H2O + cellobiose → 2 D-glucose  (cytoplasm)
   Genes: YALI1_F02592g [YALI1F02592g] or YALI1_D22997g [YALI1D22997g] or YALI1_B18845g [YALI1B18845g]

12. UDP-D-glucuronate carboxy-lyase (R2137), EC 4.1.1.35
   UDP-D-glucuronate → carbon dioxide + UDP-D-xylose  (cytoplasm)
   Genes: YALI1_D06883g [YALI1D06883g]

13. UDP-glucose:glycogen 4-alpha-D-glucosyltransferase (R2186), EC 2.4.1.11
   UDP-D-glucose + H2O → H+_p+1 + UDP + Amylose  (cytoplasm)
   Genes: YALI1_F24667g [YALI1F24667g]

14. 1,4-alpha-D-Glucan:1,4-alpha-D-glucan 6-alpha-D-(1,4-alpha-D-glucano)-transferase (R2185), EC 2.4.1.18
   Amylose → H2O + Starch  (cytoplasm)
   Genes: COBRAProtein1033 [YALI1C09072g]

15. 1,4-alpha-D-Glucan glucohydrolase (R2184), EC 3.2.1.3
   H2O + Starch → D-glucose  (cytoplasm)
   Genes: YALI1_E06056g [YALI1E06056g]

Genes: YALI1_C01944g, YALI1_E25018g, YALI1_C19943g, YALI1_D19108g, YALI1_D17620g, COBRAProtein163, YALI1_E36568g, COBRAProtein302, YALI1_B05024g, COBRAProtein297, YALI1_C16932g, YALI1_B23300g, YALI1_E40502g, YALI1_A20063g, YALI1_C29104g, YALI1_F24667g, YALI1_F12176g, YALI1_F06351g, YALI1_F02592g, YALI1_D22997g, YALI1_B18845g, COBRAProtein997, YALI1_D06883g, YALI1_E06056g, COBRAProtein1033